One subsystem of Carica_papaya_SEED_model (dengxiao01/model_contorl), a genome-scale metabolic model of Carica papaya: 7 reactions and 4 genes.
The model file names no subsystems; reactions are grouped by the subsystem or pathway that their identifiers have in BiGG, VMH, KEGG or MetaCyc, so a group may be only a fragment of its pathway.

- NADP + 2 GSH <-> NADPH + H+ + Oxidized glutathione in the cytosol_0. glutathione:NADP+ oxidoreductase (EC 1.6.4.2, 1.8.1.7), encoded by evm.model.supercontig_52.87.
- NADP + 2 GSH <-> NADPH + H+ + Oxidized glutathione in the stroma_0. glutathione:NADP+ oxidoreductase (EC 1.6.4.2, 1.8.1.7), encoded by evm.model.supercontig_52.87.
- NADP + 2 GSH <-> NADPH + H+ + Oxidized glutathione in the mitochondria_0. glutathione:NADP+ oxidoreductase (EC 1.6.4.2, 1.8.1.7), encoded by evm.model.supercontig_52.87.
- NADP + D-threo-Isocitric acid -> NADPH + CO2 + 2-Oxoglutarate in the cytosol_0. Isocitrate NADP plus oxidoreductase decarboxylating (EC 1.1.1.42), encoded by evm.model.supercontig_178.15 or evm.model.supercontig_108.34 or evm.model.supercontig_118.2.
- NADP + D-threo-Isocitric acid -> NADPH + CO2 + 2-Oxoglutarate in the stroma_0. Isocitrate NADP plus oxidoreductase decarboxylating d0 (EC 1.1.1.42), encoded by evm.model.supercontig_178.15 or evm.model.supercontig_108.34 or evm.model.supercontig_118.2.
- NADP + D-threo-Isocitric acid -> NADPH + CO2 + 2-Oxoglutarate in the mitochondria_0. Isocitrate NADP plus oxidoreductase decarboxylating m0 (EC 1.1.1.42), encoded by evm.model.supercontig_178.15 or evm.model.supercontig_108.34 or evm.model.supercontig_118.2.
- NADP + D-threo-Isocitric acid -> NADPH + CO2 + 2-Oxoglutarate in the peroxisome_0. Isocitrate NADP plus oxidoreductase decarboxylating x0 (EC 1.1.1.42), encoded by evm.model.supercontig_178.15 or evm.model.supercontig_108.34 or evm.model.supercontig_118.2.

Genes: evm.model.supercontig_52.87, evm.model.supercontig_178.15, evm.model.supercontig_108.34, evm.model.supercontig_118.2

Subsystem: Glutathione metabolism